Glycerolipid metabolism in Gardnerella vaginalis
Subsystem of 2702.185 (emmamglass/Gardnerella_Pangenome), a genome-scale metabolic model of Gardnerella vaginalis. It holds 5 reactions and 8 genes.
The model file names no subsystems; reactions are grouped by the subsystem or pathway that their identifiers have in BiGG, VMH, KEGG or MetaCyc, so a group may be only a fragment of its pathway.
Gene identifiers with a prefix, such as ctet:BN906_02139, appear to be sequence matches in KEGG and can belong to other species.

1. Phosphatidylglycerol:Membrane-Derived-Oligosaccharide-D-Glucose Glycerophosphotransferase (rxn06850_c), EC 2.7.8.20
   Phosphatidylglycerol + Diglucosyl-diacylglycerol <=> Glycerophosphoglycoglycerolipid + 1,2-Diacyl-sn-glycerol  (cytosol)
   Genes: ctet:BN906_02139

2. ATP:1,2-diacylglycerol 3-phosphotransferase (rxn06139_c), EC 2.7.1.107
   ATP + 1,2-Diacyl-sn-glycerol <=> 1,2-diacyl-sn-glycerol 3-phosphate + ADP + H+  (cytosol)
   Genes: bdn:BBDE_0462 or apr:Apre_0330

3. Acyl-Coa:1-Acyl-Sn-Glycerol-3-Phosphate 2-O-Acyltransferase (rxn06140_c), EC 2.3.1.51
   CoA + 2 H+ + 1,2-diacyl-sn-glycerol 3-phosphate <=> 1-Acyl-sn-glycerol 3-phosphate + Acyl-CoA  (cytosol)
   Genes: gvg:HMPREF0421_20601 or air:NCTC12972_01129

4. UDPglucose:1,2-diacylglycerol 3-D-glucosyltransferase (rxn06219_c), EC 2.4.1.157, 2.4.1.336
   UDP-glucose + 1,2-Diacyl-sn-glycerol <=> Glcbeta1->3acyl2Gro + UDP  (cytosol)
   Genes: gvg:HMPREF0421_20434

5. Sn-Glycerol-3-Phosphate Phosphohydrolase (rxn00610_c), EC 3.1.3.21
   Glycerol-3-phosphate + H2O => Glycerol + Phosphate  (cytosol)
   Genes: gvg:HMPREF0421_20592 or gom:D7316_01316